A KEGG organism pathway
Organism: Borrelia duttonii (Prokaryotes > Bacteria > Spirochaetota > Borrelia)
Derived from the reference map by orthology, which does not show that the pathway is active here.

[Reactions]
Links Hydrogen sulfide and Sulfur. Hydrogen sulfide + NAD+ <=> Sulfur + NADH + H+ (R10419, EC 1.8.1.18). Catalysed by CoA-dependent NAD(P)H sulfur oxidoreductase: nox (BDU_731).
Links Hydrogen sulfide and Sulfur. Hydrogen sulfide + NADP+ <=> Sulfur + NADPH + H+ (R10438, EC 1.8.1.18). Catalysed by CoA-dependent NAD(P)H sulfur oxidoreductase: nox.

This pathway is Sulfur cycle - Borrelia duttonii.
KEGG pathway bdu01320
Class: Pathway map

[Modules complete in this genome]
Sulfur reduction, sulfur => sulfide (M00986)
